Sulfur metabolism in Xanthomonas campestris pv. raphani 756C
Subsystem of Path2Models BMID000000142645, a genome-scale metabolic model of Xanthomonas campestris pv. raphani 756C. It holds 12 reactions and 12 genes.
The model assigns no subsystems; reactions are grouped by the KEGG pathway of their KEGG reaction, so a group may be only a fragment of its pathway. Arrows are two-way because the pipeline did not curate directions.

reaction | equation | compartment | EC | gene rule | PMID
MNXR30965_i: O3-acetyl-L-serine:hydrogen-sulfide 2-amino-2-carboxyethyltransferase | acetate + L-cysteine zwitterion ⇌ O-acetyl-L-serine zwitterion + hydrogen sulfide | intracellular | 2.5.1.47, 2.5.1.49, 2.5.1.65, 4.2.99.8 | XCR_0729 or XCR_3523 | -
MNXR32404_i: O4-succinyl-L-homoserine:hydrogen sulfide S-(3-amino-3-carboxypropyl)transferase | O-succinyl-L-homoserinate(1-) + hydrogen sulfide ⇌ homocysteine zwitterion + succinate(2-) | intracellular | 2.5.1.-, 2.5.1.48, 4.2.99.9 | XCR_3233 | -
MNXR4987_i: Taurine, 2-oxoglutarate:O2 oxidoreductase (sulfite-forming) | CO(2) + ammonioacetaldehyde + succinate(2-) + HSO(3)(-) ⇌ 2-oxoglutarate + taurine + dioxygen | intracellular | 1.14.11.17 | XCR_0955 | -
MNXR32737_i: hydrogen-sulfide:NADP+ oxidoreductase | 3 H2O + 3 NADP(+) + hydrogen sulfide ⇌ 3 H(+) + 3 NADPH + HSO(3)(-) | intracellular | 1.8.1.2, 1.8.2.2 | XCR_0317 or XCR_3146 or XCR_3512 or XCR_3513 | -
MNXR4102_i: adenosine 3',5'-bisphosphate,sulfite:oxidized-thioredoxin oxidoreductase (3'-phosphoadenosine-5'-phosphosulfate -forming) | H(+) + thioredoxin disulfide + adenosine 3',5'-bisphosphate + HSO(3)(-) ⇌ thioredoxin + 3'-phosphoadenosine-5'-phosphosulfate | intracellular | 1.8.4.8 | XCR_3514 | -
MNXR513_i: ATP:adenylylsulfate 3'-phosphotransferase | H(+) + 3'-phosphoadenosine-5'-phosphosulfate + ADP ⇌ adenosine 5'-phosphosulfate + ATP | intracellular | 2.7.1.25 | XCR_3510 or XCR_3261 | -
MNXR4764_i: ATP:sulfate adenylyltransferase | H(+) + ATP + sulfate ⇌ diphosphate(3-) + adenosine 5'-phosphosulfate | intracellular | 2.7.7.4 | XCR_3510 or XCR_3511 | -
MNXR966_i: 3'-Phospho-5'-adenylyl sulfate 3'-phosphohydrolase | H2O + 3'-phosphoadenosine-5'-phosphosulfate ⇌ adenosine 5'-phosphosulfate + phosphate | intracellular | 3.1.3.7 | XCR_3261 or XCR_3510 | -
MNXR4859_i: ADP:sulfate adenylyltransferase | H(+) + sulfate + ADP ⇌ adenosine 5'-phosphosulfate + phosphate | intracellular | 2.7.7.5 | XCR_3510 or XCR_3511 | -
MNXR5457_i: Adenylylsulfate sulfohydrolase | H2O + adenosine 5'-phosphosulfate ⇌ 2 H(+) + AMP + sulfate | intracellular | 3.6.2.1 | XCR_3510 or XCR_3511 | -
MNXR56739_i: Hydrogen-sulfide:ferredoxin oxidoreductase | 8 H(+) + 3 reduced ferredoxin + HSO(3)(-) ⇌ 3 oxidized ferredoxin + 3 H2O + hydrogen sulfide | intracellular | 1.8.7.1 | XCR_0317 or XCR_3146 or XCR_3512 or XCR_3513 | -
MNXR56720_i: hydrogen-sulfide:acceptor oxidoreductase | 3 H2O + hydrogen sulfide + an oxidized electron acceptor ⇌ 6 H(+) + AH2 + HSO(3)(-) | intracellular | 1.8.99.1 | XCR_0317 or XCR_3146 or XCR_3512 or XCR_3513 | -